One subsystem of 1948480.0 (lanl/friendlyNets), a genome-scale metabolic model of Dehalococcoidia bacterium UBA2158: 11 reactions and 15 genes.
The model file names no subsystems; reactions are grouped by the subsystem or pathway that their identifiers have in BiGG, VMH, KEGG or MetaCyc, so a group may be only a fragment of its pathway.

1. L-Aspartic acid:oxygen oxidoreductase (deaminating), EC 1.4.3.16, 1.4.3.2
   O2 + H2O + L-Aspartate => NH3 + H2O2 + Oxaloacetate  (cytosol)
   Genes: MCZ7575980.1

2. L-Aspartate:2-oxoglutarate aminotransferase, EC 2.6.1.1
   2-Oxoglutarate + L-Aspartate <=> L-Glutamate + Oxaloacetate  (cytosol)
   Genes: MCZ7576571.1 or MCZ7575605.1 or MCZ7575836.1

3. L-glutamine:D-fructose-6-phosphate isomerase (deaminating), EC 2.6.1.16
   L-Glutamine + D-fructose-6-phosphate <=> D-Glucosamine phosphate + L-Glutamate  (cytosol)
   Genes: MCZ7575693.1

4. L-Glutamate:ammonia ligase (ADP-forming), EC 6.3.1.2
   ATP + NH3 + L-Glutamate => ADP + Phosphate + L-Glutamine + H+  (cytosol)
   Genes: MCZ7576950.1

5. L-Glutamine amidohydrolase, EC 3.5.1.2, 3.5.1.38, 6.3.5.4
   H2O + L-Glutamine => NH3 + L-Glutamate  (cytosol)
   Genes: MCZ7578366.1

6. L-Glutamate:NADP+ oxidoreductase (deaminating), EC 1.4.1.3, 1.4.1.4
   H2O + NADP + L-Glutamate <=> NADPH + NH3 + 2-Oxoglutarate + H+  (cytosol)
   Genes: MCZ7576765.1 or MCZ7577085.1 or MCZ7575656.1 or MCZ7578768.1 or MCZ7575657.1

7. L-Glutamate:NADP+ oxidoreductase (transaminating), EC 1.4.1.13
   NADP + 2 L-Glutamate <=> NADPH + 2-Oxoglutarate + L-Glutamine + H+  (cytosol)
   Genes: (MCZ7578768.1 or MCZ7575657.1) and MCZ7575656.1

8. L-glutamine:D-fructose-6-phosphate isomerase (deaminating), EC 2.6.1.16
   L-Glutamine + 6-O-phosphonato-beta-D-fructofuranose => L-Glutamate + D-Glucosamine phosphate  (cytosol)

9. L-Alanine:glyoxylate aminotransferase, EC 2.6.1.44
   Glyoxalate + L-Alanine <=> Pyruvate + Glycine  (cytosol)
   Genes: MCZ7578722.1

10. L-Citrulline:L-aspartate ligase (AMP-forming), EC 6.3.4.5
   Citrulline + ATP + L-Aspartate => PPi + AMP + 2 H+ + L-Argininosuccinate  (cytosol)
   Genes: MCZ7576071.1

11. 2-(Nomega-L-arginino)succinate arginine-lyase (fumarate-forming), EC 4.3.2.1
   L-Argininosuccinate <=> L-Arginine + Fumarate  (cytosol)
   Genes: MCZ7578508.1

Genes: MCZ7575980.1, MCZ7578508.1, MCZ7578722.1, MCZ7575693.1, MCZ7576950.1, MCZ7578366.1, MCZ7576765.1, MCZ7577085.1, MCZ7575656.1, MCZ7578768.1, MCZ7575657.1, MCZ7576571.1, MCZ7575605.1, MCZ7575836.1, MCZ7576071.1

Subsystem: Alanine, aspartate and glutamate metabolism